Pyrimidine metabolism in Pseudomonas putida (strain F1 / ATCC 700007)
Subsystem of Path2Models BMID000000140435, a genome-scale metabolic model of Pseudomonas putida (strain F1 / ATCC 700007). It holds 66 reactions and 71 genes.
The model assigns no subsystems; reactions are grouped by the KEGG pathway of their KEGG reaction, so a group may be only a fragment of its pathway. Arrows are two-way because the pipeline did not curate directions.

reaction | equation | compartment | EC | gene rule | PMID
MNXR56029_i: ATP:UMP phosphotransferase | UDP + ADP <-> ATP + UMP(2-) | intracellular | 2.7.4.14, 2.7.4.22, 2.7.4.25, 2.7.4.4 | Pput_4184 or Pput_3943 or MetaCyc_GI26_4267_MONOMER or MetaCyc_GI26_4022_MONOMER | -
MNXR56037_i: UMP:diphosphate phospho-alpha-D-ribosyltransferase | uracil + 5-phosphoribosyl diphosphate <-> diphosphate(3-) + UMP(2-) | intracellular | 2.4.2.9 | Pput_0774 or Pput_2450 or Pput_4871 or MetaCyc_GI26_801_MONOMER or MetaCyc_GI26_4964_MONOMER | -
MNXR55810_i: Orotidine-5'-phosphate:diphosphate phospho-alpha-D-ribosyl-transferase | orotate + 5-phosphoribosyl diphosphate <-> diphosphate(3-) + orotidine 5'-phosphate(3-) | intracellular | 2.4.2.10 | Pput_5199 or MetaCyc_GI26_5292_MONOMER | -
MNXR3967_i: orotidine-5'-phosphate carboxy-lyase (UMP-forming) | H(+) + orotidine 5'-phosphate(3-) <-> CO(2) + UMP(2-) | intracellular | 4.1.1.23 | Pput_3896 or MetaCyc_GI26_3975_MONOMER | -
MNXR5290_i: N-Carbamoyl-beta-alanine amidohydrolase | 2 H(+) + H2O + N-carbamoyl-beta-alaninate <-> CO(2) + beta-alanine zwitterion + NH4(+) | intracellular | 3.5.1.6 | - | -
MNXR1476_i: CTP aminohydrolase | H(+) + H2O + CTP(3-) <-> UTP (3-) + NH4(+) | intracellular | 3.5.4.13 | Pput_1140 | -
MNXR1317_i: UTP:ammonia ligase (ADP-forming) | 2 H(+) + CTP(3-) + ADP + phosphate <-> UTP (3-) + NH4(+) + ATP | intracellular | 6.3.4.2 | Pput_4167 | -
MNXR1306_i: Cytosine aminohydrolase | H(+) + H2O + cytosine <-> NH4(+) + uracil | intracellular | 3.5.4.1 | Pput_2527 | -
MNXR1475_i: dCTP aminohydrolase | H(+) + H2O + dCTP(3-) <-> NH4(+) + dUTP(3-) | intracellular | 3.5.4.13, 3.5.4.14 | Pput_1140 or MetaCyc_GI26_1168_MONOMER | -
MNXR1816_i: dUTP nucleotidohydrolase | H2O + dUTP(3-) <-> H(+) + diphosphate(3-) + dUMP | intracellular | 3.6.1.19, 3.6.1.23 | Pput_5196 or Pput_4973 or MetaCyc_GI26_5289_MONOMER | -
MNXR56041_i: ATP:dUMP phosphotransferase | dUDP + ADP <-> dUMP + ATP | intracellular | 2.7.4.14, 2.7.4.22, 2.7.4.25, 2.7.4.4, 2.7.4.9, 2.7.4.- | Pput_3795 | -
MNXR5095_i: 5,10-Methylenetetrahydrofolate:dUMP C-methyltransferase | (6R)-5,10-methylenetetrahydrofolate + dUMP <-> dTMP + dihydrofolate(2-) | intracellular | 2.1.1.45 | Pput_5043 or Pput_5048 or MetaCyc_GI26_5136_MONOMER or MetaCyc_GI26_5141_MONOMER | -
MNXR55303_i: ATP:dTMP phosphotransferase | dTDP + ADP <-> dTMP + ATP | intracellular | 2.7.4.12, 2.7.4.9 | Pput_3795 or MetaCyc_GI26_3868_MONOMER | -
MNXR3878_i: Thymidylate 5'-phosphohydrolase | H2O + dTMP <-> thymidine + phosphate | intracellular | 3.1.3.35, 3.1.3.5 | Pput_3189 or Pput_4157 or Pput_4307 | -
MNXR5091_i: ATP:thymidine 5'-phosphotransferase | H(+) + dTMP + ADP <-> ATP + thymidine | intracellular | 2.7.1.21 | - | -
MNXR5093_i: thymidine:phosphate deoxy-alpha-D-ribosyltransferase | thymidine + phosphate <-> thymine + 2-deoxy-alpha-D-ribose 1-phosphate(2-) | intracellular | 2.4.2.2, 2.4.2.4 | - | -
MNXR9867_i: 5-Methylcytosine aminohydrolase | H(+) + H2O + 5-methylcytosine <-> NH4(+) + thymine | intracellular | 3.5.4.1 | Pput_2527 | -
MNXR1461_i: dCMP aminohydrolase | H(+) + H2O + dCMP(2-) <-> NH4(+) + dUMP | intracellular | 3.5.4.12, 3.5.4.14 | MetaCyc_GI26_1104_MONOMER | -
MNXR1374_i: Cytidine aminohydrolase | H(+) + H2O + cytidine <-> NH4(+) + uridine | intracellular | 3.5.4.5 | - | -
MNXR19160_i: R09983 | H(+) + H2O + (Z)-3-aminoacrylate <-> NH4(+) + 3-oxopropanoate | intracellular | 3.5.1.- | - | -
MNXR8993_i: 3-hydroxypropionate:NADP+ oxidoreductase | H(+) + 3-oxopropanoate + NADPH <-> NADP(+) + 3-hydroxypropanoate | intracellular | 1.1.1.-, 1.1.1.298 | MetaCyc_GI26_537_MONOMER | -
MNXR5117_i: NADPH:oxidized-thioredoxin oxidoreductase | H(+) + thioredoxin disulfide + NADPH <-> thioredoxin + NADP(+) | intracellular | 1.6.4.5, 1.8.1.9 | Pput_0809 | -
MNXR1811_i: 5,6-Dihydrothymine:NADP+ oxidoreductase | H(+) + thymine + NADPH <-> NADP(+) + 5,6-dihydrothymine | intracellular | 1.3.1.2 | MetaCyc_GI26_1846_MONOMER | -
MNXR55230_i: 5,6-Dihydrothymine amidohydrolase | H2O + 5,6-dihydrothymine <-> H(+) + 3-ureido-isobutyrate | intracellular | 3.5.2.2 | Pput_1802 or MetaCyc_GI26_1848_MONOMER | -
MNXR9422_i: 5,6-Dihydrothymine:NAD+ oxidoreductase | H(+) + NADH(2-) + thymine <-> 5,6-dihydrothymine + NAD(+) | intracellular | 1.3.1.1 | MetaCyc_GI26_1846_MONOMER | -
MNXR5700_i: (S)-dihydroorotate:NAD+ oxidoreductase | H(+) + NADH(2-) + orotate <-> (S)-dihydroorotate + NAD(+) | intracellular | 1.3.1.14, 1.3.3.2, 1.3.99.11 | Pput_3645 | -
MNXR1576_i: (S)-dihydroorotate amidohydrolase | H2O + (S)-dihydroorotate <-> H(+) + N-carbamoyl-L-aspartate(2-) | intracellular | 3.5.2.3 | Pput_1127 or Pput_4873 or MetaCyc_GI26_1155_MONOMER or MetaCyc_GI26_4966_MONOMER | -
MNXR856_i: carbamoyl-phosphate:L-aspartate carbamoyltransferase | H(+) + N-carbamoyl-L-aspartate(2-) + phosphate <-> carbamoyl phosphate(2-) + L-aspartate(1-) | intracellular | 2.1.3.2 | Pput_4872 or MetaCyc_GI26_4965_MONOMER | -
MNXR33037_i: hydrogen-carbonate:L-glutamine amido-ligase (ADP-forming, carbamate-phosphorylating) | H2O + 2 ATP + L-glutamine zwitterion + bicarbonate <-> 2 H(+) + carbamoyl phosphate(2-) + 2 ADP + L-glutamate + phosphate | intracellular | 6.3.5.5 | Pput_4589 or Pput_4590 or MetaCyc_GI26_1820_MONOMER or MetaCyc_GI26_4679_MONOMER or MetaCyc_GI26_4680_MONOMER | -
MNXR32700_i: UTP:L-glutamine amido-ligase (ADP-forming) | 2 H(+) + CTP(3-) + ADP + L-glutamate + phosphate <-> UTP (3-) + H2O + ATP + L-glutamine zwitterion | intracellular | 6.3.4.2 | Pput_4167 or MetaCyc_GI26_4250_MONOMER | -
MNXR59158_i: UTP:RNA uridylyltransferase | diphosphate(3-) + A 3'-phosphopolynucleotide <-> UTP (3-) + A 3'-phosphopolynucleotide | intracellular | 2.7.7.48, 2.7.7.52, 2.7.7.6 | Pput_0480 or Pput_0481 or Pput_0512 or Pput_5210 | -
MNXR59153_i: polyribonucleotide:phosphate uridylyltransferase | UDP + A 3'-phosphopolynucleotide <-> A 3'-phosphopolynucleotide + phosphate | intracellular | 2.7.7.8 | Pput_4573 | -
MNXR59157_i: CTP:RNA cytidylyltransferase (DNA-directed) | A 3'-phosphopolynucleotide + CTP(3-) <-> diphosphate(3-) + A 3'-phosphopolynucleotide | intracellular | 2.7.7.48, 2.7.7.6 | Pput_0480 or Pput_0481 or Pput_0512 or Pput_5210 | -
MNXR59155_i: polyribonucleotide:phosphate cytidylyltransferase | CDP + A 3'-phosphopolynucleotide <-> A 3'-phosphopolynucleotide + phosphate | intracellular | 2.7.7.8 | Pput_4573 | -
MNXR14584_i: Deoxycytidine triphosphate:DNA deoxynucleotidyltransferase (DNA-directed) | diphosphate(3-) + DNA <-> dCTP(3-) + DNA | intracellular | 2.7.7.7 | Pput_0002 or Pput_0140 or Pput_0379 or Pput_1017 or Pput_1599 or Pput_1724 or Pput_3794 or Pput_4171 or Pput_4643 or Pput_4671 | -
MNXR55764_i: ATP:dCDP phosphotransferase | H(+) + ATP + dCDP <-> dCTP(3-) + ADP | intracellular | 2.7.4.6 | Pput_0879 or MetaCyc_GI26_907_MONOMER | -
MNXR14585_i: deoxythymidine triphosphate:DNA deoxynucleotidyltransferase (DNA-directed) | diphosphate(3-) + DNA <-> dTTP(3-) + DNA | intracellular | 2.7.7.7 | Pput_0002 or Pput_0140 or Pput_0379 or Pput_1017 or Pput_1599 or Pput_1724 or Pput_3794 or Pput_4171 or Pput_4643 or Pput_4671 | -
MNXR55761_i: ATP:dTDP phosphotransferase | H(+) + dTDP + ATP <-> dTTP(3-) + ADP | intracellular | 2.7.4.6 | Pput_0879 or MetaCyc_GI26_907_MONOMER | -
MNXR3903_i: Uridine triphosphate pyrophosphohydrolase | H(+) + diphosphate(3-) + UMP(2-) <-> UTP (3-) + H2O | intracellular | 3.1.3.31, 3.1.4.1, 3.6.1.19, 3.6.1.23, 3.6.1.8, 3.6.1.9 | Pput_4061 or Pput_4973 | -
MNXR55759_i: ATP:UDP phosphotransferase | H(+) + UDP + ATP <-> UTP (3-) + ADP | intracellular | 2.7.4.6 | Pput_0879 or MetaCyc_GI26_907_MONOMER | -
MNXR3899_i: CTP diphosphohydrolase (diphosphate-forming) | H2O + CTP(3-) <-> H(+) + diphosphate(3-) + CMP | intracellular | 3.6.1.-, 3.6.1.19, 3.6.1.8 | Pput_4061 | -
MNXR9364_i: (S)-dihydroorotate:fumarate oxidoreductase | orotate + succinate(2-) <-> (S)-dihydroorotate + fumarate(2-) | intracellular | 1.3.98.1 | Pput_3645 or MetaCyc_GI26_3707_MONOMER | -
MNXR59294_i: (S)-dihydroorotate:quinone oxidoreductase | orotate + a quinol <-> a quinone + (S)-dihydroorotate | intracellular | 1.3.5.2 | Pput_3645 | -
MNXR5810_i: 5,6-Dihydrouracil:NAD+ oxidoreductase | H(+) + NADH(2-) + uracil <-> 5,6-dihydrouracil + NAD(+) | intracellular | 1.3.1.1 | MetaCyc_GI26_1846_MONOMER | -
MNXR1580_i: 5,6-Dihydrouracil amidohydrolase | H2O + 5,6-dihydrouracil <-> H(+) + N-carbamoyl-beta-alaninate | intracellular | 3.5.2.2 | Pput_1802 or MetaCyc_GI26_1848_MONOMER | -
MNXR1810_i: 5,6-Dihydrouracil:NADP+ oxidoreductase | H(+) + uracil + NADPH <-> NADP(+) + 5,6-dihydrouracil | intracellular | 1.3.1.1, 1.3.1.2 | MetaCyc_GI26_1846_MONOMER | -
MNXR19158_i: R09981 | H2O + (Z)-3-ureidoacrylate + NAD(+) <-> NADH(2-) + (Z)-3-ureidoacrylate peracid | intracellular | - | - | -
MNXR19130_i: (Z)-3-ureidoacrylate-peracid amidohydrolase | H2O + (Z)-3-ureidoacrylate peracid <-> H(+) + (Z)-3-aminoperacrylic acid + carbamate | intracellular | 3.5.1.-, 3.5.1.110 | - | -
MNXR61268_i: uracil,FMNH2:oxygen oxidoreductase (uracil hydroxylating, ring-opening) | H(+) + (Z)-3-ureidoacrylate peracid + flavin mononucleotide <-> uracil + FMNH2 + dioxygen | intracellular | 1.14.99.46 | - | -
MNXR4548_i: Uridine:phosphate alpha-D-ribosyltransferase | uridine + phosphate <-> uracil + alpha-D-ribose 1-phosphate(2-) | intracellular | 2.4.2.2, 2.4.2.3 | - | -
MNXR55892_i: 2'-Deoxyuridine 5'-diphosphate:oxidized-thioredoxin 2'-oxidoreductase | thioredoxin + UDP <-> thioredoxin disulfide + H2O + dUDP | intracellular | 1.17.4.1 | Pput_1209 or Pput_1210 or MetaCyc_GI26_1242_MONOMER or MetaCyc_GI26_1243_MONOMER | -
MNXR55763_i: ATP:dUDP phosphotransferase | H(+) + ATP + dUDP <-> dUTP(3-) + ADP | intracellular | 2.7.4.6 | Pput_0879 | -
MNXR55890_i: 2'-Deoxycytidine diphosphate:oxidized-thioredoxin 2'-oxidoreductase | thioredoxin + CDP <-> thioredoxin disulfide + H2O + dCDP | intracellular | 1.17.4.1 | Pput_1209 or Pput_1210 | -
MNXR55188_i: ATP:dCMP phosphotransferase | dCDP + ADP <-> dCMP(2-) + ATP | intracellular | 2.7.4.14, 2.7.4.25, 2.7.4.- | Pput_3943 or MetaCyc_GI26_4022_MONOMER | -
MNXR3876_i: 2'-Deoxycytidine 5'-monophosphate phosphohydrolase | H2O + dCMP(2-) <-> 2'-deoxycytidine + phosphate | intracellular | 3.1.3.-, 3.1.3.5 | Pput_3189 or Pput_4157 or Pput_4307 | -
MNXR55753_i: dCDP nucleotidohydrolase | H2O + dCDP <-> H(+) + dCMP(2-) + phosphate | intracellular | 3.6.1.12, 3.6.1.15, 3.6.1.19, 3.6.1.6, 3.6.1.9 | Pput_3943 | -
MNXR3875_i: Uridine 5'-monophosphate phosphohydrolase | H2O + UMP(2-) <-> uridine + phosphate | intracellular | 3.1.3.1, 3.1.3.2, 3.1.3.25, 3.1.3.31, 3.1.3.5, 3.1.4.16 | Pput_3189 or Pput_4157 or Pput_4307 | -
MNXR5306_i: ATP:uridine 5'-phosphotransferase | H(+) + ADP + UMP(2-) <-> uridine + ATP | intracellular | 2.7.1.48 | - | -
MNXR56043_i: GTP:uridine 5'-phosphotransferase | H(+) + uridine + GTP <-> H(+) + GDP(2-) + UMP(2-) | intracellular | 2.7.1.48 | - | -
MNXR55181_i: GTP:cytidine 5'-phosphotransferase | H(+) + cytidine + GTP <-> H(+) + GDP(2-) + CMP | intracellular | 2.7.1.-, 2.7.1.48 | - | -
MNXR39729_i: UDP-glucose glucophosphohydrolase | H2O + UDP-D-glucose(2-) <-> 2 H(+) + UMP(2-) + alpha-D-glucose 1-phosphate(2-) | intracellular | 3.6.1.45, 3.6.1.8, 3.6.1.9 | Pput_4061 | -
MNXR3877_i: Cytidine-5'-monophosphate phosphohydrolase | H2O + CMP <-> cytidine + phosphate | intracellular | 3.1.3.1, 3.1.3.2, 3.1.3.5 | Pput_3189 or Pput_4157 or Pput_4307 | -
MNXR1376_i: ATP:cytidine 5'-phosphotransferase | H(+) + CMP + ADP <-> ATP + cytidine | intracellular | 2.7.1.-, 2.7.1.48, 2.7.1.76 | - | -
MNXR55760_i: ATP:CDP phosphotransferase | H(+) + CDP + ATP <-> CTP(3-) + ADP | intracellular | 2.7.4.3, 2.7.4.6 | Pput_0879 or MetaCyc_GI26_907_MONOMER | -
MNXR55788_i: CTP phosphohydrolase | H2O + CTP(3-) <-> H(+) + CDP + phosphate | intracellular | 3.1.3.2, 3.1.3.8, 3.1.4.16, 3.1.4.37, 3.6.1.15, 3.6.1.28, 3.6.1.3, 3.6.1.5, 3.6.1.6, 3.6.1.9, 3.6.3.44, 3.6.4.1, 3.6.4.12, 3.6.4.13, 3.6.4.2, 3.6.4.8, 3.6.4.9 | - | -
MNXR55182_i: ATP:CMP phosphotransferase | CDP + ADP <-> ATP + CMP | intracellular | 2.7.4.14, 2.7.4.25, 2.7.4.3 | Pput_3943 or MetaCyc_GI26_4022_MONOMER | -